Lactobacillus iners SPIN 2503V10-D (Tjmoutinho/Lactobacillus): Transport
Organism: Lactobacillus iners
90 reactions and 42 genes.
The model file names no subsystems; reactions are grouped by the subsystem or pathway that their identifiers have in BiGG, VMH, KEGG or MetaCyc, so a group may be only a fragment of its pathway.

- H2O [cytosol] + ATP [cytosol] + L-methionine R-oxide [extracellular] → ADP [cytosol] + Phosphate [cytosol] + H+ [cytosol] + L-methionine R-oxide [cytosol]. L-methionine R-oxide transport via ABC system, encoded by 879296_._3_._peg_._1199 and 879296_._3_._peg_._422.
- Glycine [extracellular] + H+ [extracellular] ⇌ Glycine [cytosol] + H+ [cytosol]. glycine transport in/out via proton symport (EC 2.A.3.1.-), encoded by 879296_._3_._peg_._241.
- H2O [cytosol] + ATP [cytosol] + L-alanylglycine [extracellular] → ADP [cytosol] + Phosphate [cytosol] + H+ [cytosol] + L-alanylglycine [cytosol]. oligopeptide-transporting ATPase (EC 3.6.3.23, 3.A.1.5.-), encoded by 879296_._3_._peg_._523 or 879296_._3_._peg_._521 or 879296_._3_._peg_._524 or 879296_._3_._peg_._520.
- H2O [cytosol] + ATP [cytosol] + ala-L-Thr-L [extracellular] → ADP [cytosol] + Phosphate [cytosol] + H+ [cytosol] + ala-L-Thr-L [cytosol]. Dipeptide transport via ABC system (ala-thr) (EC 3.A.1.5.-), encoded by 879296_._3_._peg_._523 or 879296_._3_._peg_._521 or 879296_._3_._peg_._524 or 879296_._3_._peg_._520.
- PPi [cytosol] + H+ [cytosol] → PPi [extracellular] + H+ [extracellular]. phosphate ABC transporter permease protein, encoded by 879296_._3_._peg_._928.
- H2O [cytosol] + ATP [cytosol] + ala-L-glu-L [extracellular] → ADP [cytosol] + Phosphate [cytosol] + H+ [cytosol] + ala-L-glu-L [cytosol]. Dipeptide transport via ABC system (ala-glu) (EC 3.A.1.5.-), encoded by 879296_._3_._peg_._523 or 879296_._3_._peg_._521 or 879296_._3_._peg_._524 or 879296_._3_._peg_._520.
- Phosphoenolpyruvate [cytosol] + Salicin [extracellular] ⇌ Pyruvate [cytosol] + Salicin-6P [cytosol]. salicin transport via PEP:Pyr PTS, encoded by 879296_._3_._peg_._1114.
- Phosphoenolpyruvate [cytosol] + GLUM [extracellular] ⇌ Pyruvate [cytosol] + D-Glucosamine phosphate [cytosol]. D-glucosamine transport via PEP:Pyr PTS, encoded by 879296_._3_._peg_._1114.
- Phosphoenolpyruvate [cytosol] + D-Fructose [extracellular] ⇌ Pyruvate [cytosol] + D-fructose-1-phosphate [cytosol]. D-fructose transport via PEP:Pyr PTS, encoded by 879296_._3_._peg_._1114 and 879296_._3_._peg_._1246 and 879296_._3_._peg_._1246 and 879296_._3_._peg_._1246.
- Phosphoenolpyruvate [cytosol] + D-Mannitol [extracellular] ⇌ Pyruvate [cytosol] + D-mannitol-1-phosphate [cytosol]. mannitol transport via PEP:Pyr PTS, encoded by 879296_._3_._peg_._1114.
- Phosphoenolpyruvate [cytosol] + Maltose [extracellular] ⇌ Pyruvate [cytosol] + maltose-6-phosphate [cytosol]. maltose transport via PEP:Pyr PTS, encoded by 879296_._3_._peg_._1114.
- Phosphoenolpyruvate [cytosol] + Sucrose [extracellular] ⇌ Pyruvate [cytosol] + 6-Phosphosucrose [cytosol]. sucrose transport via PEP:Pyr PTS, encoded by 879296_._3_._peg_._1114.
- Phosphoenolpyruvate [cytosol] + Dulcose [extracellular] ⇌ Pyruvate [cytosol] + Galactitol 1-phosphate [cytosol]. Galactitol transport via PEP:Pyr PTS, encoded by 879296_._3_._peg_._1114 and 879296_._3_._peg_._1159 and 879296_._3_._peg_._1160 and 879296_._3_._peg_._1161.
- Phosphoenolpyruvate [cytosol] + N-Acetyl-D-glucosamine [extracellular] ⇌ Pyruvate [cytosol] + N-Acetyl-D-glucosamine 6-phosphate [cytosol]. N-Acetyl-D-glucosamine transport via PEP:Pyr PTS, encoded by 879296_._3_._peg_._1114.
- Phosphoenolpyruvate [cytosol] + Ursin [extracellular] ⇌ Pyruvate [cytosol] + Arbutin-6P [cytosol]. arbutin transport via PEP:Pyr PTS, encoded by 879296_._3_._peg_._1114.
- Phosphoenolpyruvate [cytosol] + Sorbitol [extracellular] ⇌ Pyruvate [cytosol] + Sorbitol 6-phosphate [cytosol]. D-sorbitol transport via PEP:Pyr PTS, encoded by 879296_._3_._peg_._1114.
- Phosphoenolpyruvate [cytosol] + D-Mannose [extracellular] ⇌ Pyruvate [cytosol] + D-mannose-6-phosphate [cytosol]. D-mannose transport via PEP:Pyr PTS, encoded by (879296_._3_._peg_._1224 or 879296_._3_._peg_._1228 or 879296_._3_._peg_._3) or (879296_._3_._peg_._1 and 879296_._3_._peg_._1 and 879296_._3_._peg_._1114 and 879296_._3_._peg_._2).
- D-Glucose [extracellular] + Phosphoenolpyruvate [cytosol] ⇌ Pyruvate [cytosol] + D-glucose-6-phosphate [cytosol]. D-glucose transport via PEP:Pyr PTS, encoded by 879296_._3_._peg_._1114.
- Phosphoenolpyruvate [cytosol] + TRHL [extracellular] ⇌ Pyruvate [cytosol] + Trehalose 6-phosphate [cytosol]. trehalose transport via PEP:Pyr PTS, encoded by 879296_._3_._peg_._1114.
- H2O [cytosol] + ATP [cytosol] + Glycerol-3-phosphate [extracellular] → ADP [cytosol] + Phosphate [cytosol] + H+ [cytosol] + Glycerol-3-phosphate [cytosol]. ATP phosphohydrolase (glycerol-3-phosphate-importing) (EC 3.6.3.20, 7.6.2.j), encoded by 879296_._3_._peg_._235.
- H2O [cytosol] → H2O [extracellular]. H2Ot5, no gene assigned.
- H2O [cytosol] + ATP [cytosol] + Cys-Gly [extracellular] → ADP [cytosol] + Phosphate [cytosol] + H+ [cytosol] + Cys-Gly [cytosol]. oligopeptide-transporting ATPase (EC 3.6.3.23, 3.A.1.5.-), encoded by 879296_._3_._peg_._523 or 879296_._3_._peg_._521 or 879296_._3_._peg_._524 or 879296_._3_._peg_._520.
- H2O [cytosol] + ATP [cytosol] + Gly-Met [extracellular] → ADP [cytosol] + Phosphate [cytosol] + H+ [cytosol] + Gly-Met [cytosol]. oligopeptide-transporting ATPase (EC 3.6.3.23, 3.A.1.5.-), encoded by 879296_._3_._peg_._523 or 879296_._3_._peg_._521 or 879296_._3_._peg_._524 or 879296_._3_._peg_._520.
- H2O [cytosol] + ATP [cytosol] + Phosphate [extracellular] ⇌ ADP [cytosol] + 2 Phosphate [cytosol] + H+ [cytosol]. phosphate-transporting ATPase (EC 3.6.3.27, 3.A.1.7.-, 7.3.2.1), encoded by (879296_._3_._peg_._212 or 879296_._3_._peg_._90) and (879296_._3_._peg_._93 or 879296_._3_._peg_._94) and 879296_._3_._peg_._91 and 879296_._3_._peg_._92.
- H2O [cytosol] + ATP [cytosol] + L-Methionine [extracellular] → ADP [cytosol] + Phosphate [cytosol] + L-Methionine [cytosol] + H+ [cytosol]. nonpolar-amino-acid-transporting ATPase (EC 3.6.3.22), encoded by 879296_._3_._peg_._1199 and 879296_._3_._peg_._422.
- H2O [cytosol] + ATP [cytosol] + Zn2+ [extracellular] → ADP [cytosol] + Phosphate [cytosol] + Zn2+ [cytosol] + H+ [cytosol]. zinc transport via ABC system (EC 3.A.1.15.-, 7.2.2.s), encoded by 879296_._3_._peg_._425 or 879296_._3_._peg_._611.
- H2O [cytosol] + ATP [cytosol] + ala-L-asp-L [extracellular] → ADP [cytosol] + Phosphate [cytosol] + H+ [cytosol] + ala-L-asp-L [cytosol]. oligopeptide-transporting ATPase (EC 3.6.3.23, 3.A.1.5.-), encoded by 879296_._3_._peg_._523 or 879296_._3_._peg_._521 or 879296_._3_._peg_._524 or 879296_._3_._peg_._520.
- H2O [cytosol] + ATP [cytosol] + Gly-Phe [extracellular] → ADP [cytosol] + Phosphate [cytosol] + H+ [cytosol] + Gly-Phe [cytosol]. Gly-Phe ABC transporters (EC 3.A.1.5.-), encoded by 879296_._3_._peg_._523 or 879296_._3_._peg_._521 or 879296_._3_._peg_._524 or 879296_._3_._peg_._520.
- H+ [extracellular] + D-Serine [extracellular] ⇌ H+ [cytosol] + D-Serine [cytosol]. D-serine transport via proton symport (EC 2.A.3.1.-), encoded by 879296_._3_._peg_._241.
- L-Serine [extracellular] + H+ [extracellular] ⇌ L-Serine [cytosol] + H+ [cytosol]. SERt2 (EC 2.A.42.-.-), encoded by 879296_._3_._peg_._241.
- H2O [cytosol] + ATP [cytosol] + D-Methionine [extracellular] → ADP [cytosol] + Phosphate [cytosol] + H+ [cytosol] + D-Methionine [cytosol]. D-methionine transport via ABC system (EC 7.4.2.j), encoded by 879296_._3_._peg_._1199 and 879296_._3_._peg_._422.
- H2O [cytosol] + ATP [cytosol] + Butyro-betaine [extracellular] → ADP [cytosol] + Phosphate [cytosol] + H+ [cytosol] + Butyro-betaine [cytosol]. Butyro-betaine ABC transport, encoded by 879296_._3_._peg_._1208 and 879296_._3_._peg_._1208 and 879296_._3_._peg_._1209.
- H2O [cytosol] + ATP [cytosol] + Gly-Cys [extracellular] → ADP [cytosol] + Phosphate [cytosol] + H+ [cytosol] + Gly-Cys [cytosol]. Gly-Cys ABC transporters (EC 3.A.1.5.-), encoded by 879296_._3_._peg_._523 or 879296_._3_._peg_._521 or 879296_._3_._peg_._524 or 879296_._3_._peg_._520.
- H+ [extracellular] + XAN [extracellular] ⇌ H+ [cytosol] + XAN [cytosol]. Xanthine ion-coupled transport (EC 2.A.40.-.-), encoded by 879296_._3_._peg_._252 or 879296_._3_._peg_._793.
- H2O [cytosol] + ATP [cytosol] + Gly-Gln [extracellular] → ADP [cytosol] + Phosphate [cytosol] + H+ [cytosol] + Gly-Gln [cytosol]. oligopeptide-transporting ATPase (EC 3.6.3.23, 3.A.1.5.-), encoded by 879296_._3_._peg_._523 or 879296_._3_._peg_._521 or 879296_._3_._peg_._524 or 879296_._3_._peg_._520.
- H+ [extracellular] + Allantoin [extracellular] ⇌ H+ [cytosol] + Allantoin [cytosol]. allantoin transport in via proton symport, encoded by 879296_._3_._peg_._586.
- H+ [extracellular] + Riboflavin [extracellular] ⇌ H+ [cytosol] + Riboflavin [cytosol]. riboflavin transport in via proton symport, encoded by 879296_._3_._peg_._300.
- H+ [extracellular] + D-Alanine [extracellular] ⇌ H+ [cytosol] + D-Alanine [cytosol]. D-alanine transport via proton symport (EC 2.A.3.1.-), encoded by 879296_._3_._peg_._241 or 879296_._3_._peg_._241.
- H+ [extracellular] + Cytosine [extracellular] ⇌ H+ [cytosol] + Cytosine [cytosol]. cytosine transport in via proton symport, encoded by 879296_._3_._peg_._586.
- H2O [cytosol] + ATP [cytosol] + Mg [extracellular] → ADP [cytosol] + Phosphate [cytosol] + H+ [cytosol] + Mg [cytosol]. Mg2+-importing ATPase (EC 3.6.3.2, 7.2.2.m), no gene assigned.
- H+ [extracellular] + Thiamin [extracellular] ⇌ H+ [cytosol] + Thiamin [cytosol]. Thiamine transporter, encoded by 879296_._3_._peg_._586.
- H2O [cytosol] + ATP [cytosol] + BET [extracellular] → ADP [cytosol] + Phosphate [cytosol] + H+ [cytosol] + BET [cytosol]. Glycine betaine transport via ABC system (EC 3.A.1.12.-), encoded by (879296_._3_._peg_._1208 and 879296_._3_._peg_._1208 and 879296_._3_._peg_._1209) or 879296_._3_._peg_._1209.
- Phosphate [cytosol] + H+ [cytosol] → Phosphate [extracellular] + H+ [extracellular]. Inorganic phosphate transporter (EC 2.A.20.-.-), encoded by 879296_._3_._peg_._928.
- H2O [cytosol] + ATP [cytosol] + Gly-Tyr [extracellular] → ADP [cytosol] + Phosphate [cytosol] + H+ [cytosol] + Gly-Tyr [cytosol]. Gly-Try ABC transporters (EC 3.A.1.5.-), encoded by 879296_._3_._peg_._523 or 879296_._3_._peg_._521 or 879296_._3_._peg_._524 or 879296_._3_._peg_._520.
- H2O [cytosol] + ATP [cytosol] + fe3 [extracellular] → ADP [cytosol] + Phosphate [cytosol] + H+ [cytosol] + fe3 [cytosol]. ATP phosphohydrolase (ferric-ion-transporting) (EC 3.6.3.30, 7.2.2.e), no gene assigned.
- H+ [cytosol] + Na+ [extracellular] ⇌ H+ [extracellular] + Na+ [cytosol]. Proton sodium antiport, encoded by 879296_._3_._peg_._739.
- H2O [cytosol] + ATP [cytosol] + ARSENOBETAINE [extracellular] → ADP [cytosol] + Phosphate [cytosol] + H+ [cytosol] + ARSENOBETAINE [cytosol]. arsenobetaine transport in via ABC system, encoded by 879296_._3_._peg_._1208 and 879296_._3_._peg_._1208 and 879296_._3_._peg_._1209.
- H2O [cytosol] + ATP [cytosol] + L-Methionine S-oxide [extracellular] → ADP [cytosol] + Phosphate [cytosol] + H+ [cytosol] + L-Methionine S-oxide [cytosol]. L-methionine S-oxide transport via ABC system, encoded by 879296_._3_._peg_._1199 and 879296_._3_._peg_._422.
- H2O [cytosol] + ATP [cytosol] + Ala-Leu [extracellular] → ADP [cytosol] + Phosphate [cytosol] + H+ [cytosol] + Ala-Leu [cytosol]. oligopeptide-transporting ATPase (EC 3.6.3.23, 3.A.1.5.-), encoded by 879296_._3_._peg_._523 or 879296_._3_._peg_._521 or 879296_._3_._peg_._524 or 879296_._3_._peg_._520.
- H2O [cytosol] + ATP [cytosol] + gly-asp-L [extracellular] → ADP [cytosol] + Phosphate [cytosol] + H+ [cytosol] + gly-asp-L [cytosol]. oligopeptide-transporting ATPase (EC 3.6.3.23), encoded by 879296_._3_._peg_._523 or 879296_._3_._peg_._521 or 879296_._3_._peg_._524 or 879296_._3_._peg_._520.
- H+ [extracellular] + HYXN [extracellular] ⇌ H+ [cytosol] + HYXN [cytosol]. Hypoxanthine ion-coupled transport, encoded by 879296_._3_._peg_._741 or 879296_._3_._peg_._753 or 879296_._3_._peg_._754.
- H2O [cytosol] + ATP [cytosol] + crotonobetaine [extracellular] → ADP [cytosol] + Phosphate [cytosol] + H+ [cytosol] + crotonobetaine [cytosol]. Crotono-betaine ABC transport, encoded by 879296_._3_._peg_._1208 and 879296_._3_._peg_._1208 and 879296_._3_._peg_._1209.
- H2O [cytosol] + ATP [cytosol] + gly-pro-L [extracellular] → ADP [cytosol] + Phosphate [cytosol] + H+ [cytosol] + gly-pro-L [cytosol]. Dipeptide transport via ABC system (gly-pro-L) (EC 3.A.1.5.-), encoded by 879296_._3_._peg_._523 or 879296_._3_._peg_._521 or 879296_._3_._peg_._524 or 879296_._3_._peg_._520.
- H2O [cytosol] + ATP [cytosol] + Gly-Leu [extracellular] → ADP [cytosol] + Phosphate [cytosol] + H+ [cytosol] + Gly-Leu [cytosol]. Gly-Leu ABC transporters (EC 3.A.1.5.-), encoded by 879296_._3_._peg_._523 or 879296_._3_._peg_._521 or 879296_._3_._peg_._524 or 879296_._3_._peg_._520.
- H2O [cytosol] + ATP [cytosol] + Mn2+ [extracellular] → ADP [cytosol] + Phosphate [cytosol] + Mn2+ [cytosol] + H+ [cytosol]. ABC-type manganese permease complex (EC 3.6.3.35, 3.A.1.15.-, 7.2.2.c), encoded by 879296_._3_._peg_._159.
- O2 [extracellular] ⇌ O2 [cytosol]. O2 transport via diffusion, no gene assigned.
- H2O [cytosol] + ATP [cytosol] + gly-glu-L [extracellular] → ADP [cytosol] + Phosphate [cytosol] + H+ [cytosol] + gly-glu-L [cytosol]. Dipeptide transport via ABC system (gly-glu), encoded by 879296_._3_._peg_._523 or 879296_._3_._peg_._521 or 879296_._3_._peg_._524 or 879296_._3_._peg_._520.
- H2O [cytosol] + ATP [cytosol] + Ala-Gln [extracellular] → ADP [cytosol] + Phosphate [cytosol] + H+ [cytosol] + Ala-Gln [cytosol]. oligopeptide-transporting ATPase (EC 3.6.3.23, 3.A.1.5.-), encoded by 879296_._3_._peg_._523 or 879296_._3_._peg_._521 or 879296_._3_._peg_._524 or 879296_._3_._peg_._520.
- H+ [extracellular] + Uracil [extracellular] ⇌ H+ [cytosol] + Uracil [cytosol]. Uracil permease (EC 2.A.40.-.-), encoded by 879296_._3_._peg_._586 or 879296_._3_._peg_._538.
- H2O [cytosol] + ATP [cytosol] + met-L-ala-L [extracellular] → ADP [cytosol] + Phosphate [cytosol] + H+ [cytosol] + met-L-ala-L [cytosol]. Dipeptide transport via ABC system (met-ala) (EC 3.A.1.5.-), encoded by 879296_._3_._peg_._523 or 879296_._3_._peg_._521 or 879296_._3_._peg_._524 or 879296_._3_._peg_._520.
- H2O [cytosol] + ATP [cytosol] + gly-asn-L [extracellular] → ADP [cytosol] + Phosphate [cytosol] + H+ [cytosol] + gly-asn-L [cytosol]. Dipeptide transport via ABC system (gly-asn) (EC 3.A.1.5.-), encoded by 879296_._3_._peg_._523 or 879296_._3_._peg_._521 or 879296_._3_._peg_._524 or 879296_._3_._peg_._520.
- K+ [extracellular] ⇌ K+ [cytosol]. Potassium uptake (EC 1.A.1.-.-), encoded by 879296_._3_._peg_._666.
- H2O [cytosol] + ATP [cytosol] + Ala-His [extracellular] → ADP [cytosol] + Phosphate [cytosol] + H+ [cytosol] + Ala-His [cytosol]. oligopeptide-transporting ATPase (EC 3.6.3.23, 3.A.1.5.-), encoded by 879296_._3_._peg_._523 or 879296_._3_._peg_._521 or 879296_._3_._peg_._524 or 879296_._3_._peg_._520.
- H2O [cytosol] + ATP [cytosol] + Thiamin [extracellular] → ADP [cytosol] + Phosphate [cytosol] + H+ [cytosol] + Thiamin [cytosol]. thiamine transport via ABC system (EC 7.6.2.p), encoded by 879296_._3_._peg_._801 and 879296_._3_._peg_._802.
- CO2 [extracellular] ⇌ CO2 [cytosol]. CO2 transporter via diffusion, no gene assigned.
- Cl- [extracellular] → Cl- [cytosol]. chlorideion transport out via diffusion, no gene assigned.
- H+ [extracellular] + Guanosine [extracellular] → H+ [cytosol] + Guanosine [cytosol]. Guanosine ion-coupled transport, no gene assigned.
- NADP [extracellular] → NADP [cytosol]. NADP transporter, no gene assigned.
- H2O [cytosol] + ATP [cytosol] + Spermidine [extracellular] → ADP [cytosol] + Phosphate [cytosol] + H+ [cytosol] + Spermidine [cytosol]. spermidine transport via ABC system (EC 3.6.3.31), no gene assigned.
- H2O [cytosol] + ATP [cytosol] + Heme [extracellular] → ADP [cytosol] + Phosphate [cytosol] + Heme [cytosol] + H+ [cytosol]. Heme transport via ABC system, no gene assigned.
- H2O [cytosol] + ATP [cytosol] + meso-2,6-Diaminopimelate [extracellular] → ADP [cytosol] + Phosphate [cytosol] + H+ [cytosol] + meso-2,6-Diaminopimelate [cytosol]. M-diaminopimelic acid ABC transport (EC 7.4.2.-), no gene assigned.
- H2O [cytosol] + ATP [cytosol] + Putrescine [extracellular] → ADP [cytosol] + Phosphate [cytosol] + H+ [cytosol] + Putrescine [cytosol]. putrescine transport via ABC system (EC 3.6.3.31), no gene assigned.
- H+ [extracellular] + Thymidine [extracellular] → H+ [cytosol] + Thymidine [cytosol]. Transport of thymidine, extracellular, no gene assigned.
- H+ [extracellular] + Deoxyadenosine [extracellular] → H+ [cytosol] + Deoxyadenosine [cytosol]. Transport of deoxyadenosine, extracellular, no gene assigned.
- L-Tryptophan [extracellular] + H+ [extracellular] → L-Tryptophan [cytosol] + H+ [cytosol]. L-tryptophan transport in via proton symport (EC 2.A.3.1.-), no gene assigned.
- H2O [cytosol] + ATP [cytosol] + L-Lysine [extracellular] → ADP [cytosol] + Phosphate [cytosol] + L-Lysine [cytosol] + H+ [cytosol]. ATP phosphohydrolase (polar-amino-acid-importing) (EC 3.6.3.21), no gene assigned.
- H+ [extracellular] + ocdca [extracellular] → H+ [cytosol] + ocdca [cytosol]. Octadecanoate transport via proton symport, no gene assigned.
- Co2+ [extracellular] → Co2+ [cytosol]. cobalt transport in/out via permease (no H+), no gene assigned.
- H2O [cytosol] + ATP [cytosol] + L-Isoleucine [extracellular] → ADP [cytosol] + Phosphate [cytosol] + H+ [cytosol] + L-Isoleucine [cytosol]. nonpolar-amino-acid-transporting ATPase (EC 3.6.3.22), no gene assigned.
- Menaquinone 7 [extracellular] → Menaquinone 7 [cytosol]. Menaquinone transport, no gene assigned.
- Sulfate [extracellular] + H+ [extracellular] → Sulfate [cytosol] + H+ [cytosol]. sulfate transport in via proton symport (EC 2.A.53.-.-), no gene assigned.
- H2O [cytosol] + ATP [cytosol] + Cu2+ [extracellular] → ADP [cytosol] + Phosphate [cytosol] + Cu2+ [cytosol] + H+ [cytosol]. Copper transport via ABC system, no gene assigned.
- H+ [extracellular] + Folate [extracellular] → H+ [cytosol] + Folate [cytosol]. folate transport via proton simport, no gene assigned.
- H+ [extracellular] + 4-Hydroxybenzoate [extracellular] → H+ [cytosol] + 4-Hydroxybenzoate [cytosol]. 4-Hydroxybenzoate transport via proton symport, no gene assigned.
- CoA [extracellular] → CoA [cytosol]. CoA transporter, no gene assigned.
- H+ [extracellular] + Adenosine [extracellular] → H+ [cytosol] + Adenosine [cytosol]. ADNt2r, no gene assigned.
- H2O [cytosol] + ATP [cytosol] + L-Arginine [extracellular] → ADP [cytosol] + Phosphate [cytosol] + L-Arginine [cytosol] + H+ [cytosol]. ATP phosphohydrolase (polar-amino-acid-importing) (EC 3.6.3.21, 3.A.1.3.-), no gene assigned.
- CO2 [cytosol] + 2 H+ [extracellular] + Menaquinol 8 [cytosol] → Formate [cytosol] + 3 H+ [cytosol] + Menaquinone 8 [cytosol]. Formate Dehydrogenase (menaquinone-8: 2 protons) (EC 1.2.2.1), no gene assigned.
- Ca2+ [extracellular] + H+ [cytosol] → Ca2+ [cytosol] + H+ [extracellular]. calcium transport in/out via proton antiporter (EC 2.A.19.-.-), no gene assigned.
- H2O [cytosol] + ATP [cytosol] + L-Valine [extracellular] → ADP [cytosol] + Phosphate [cytosol] + H+ [cytosol] + L-Valine [cytosol]. nonpolar-amino-acid-transporting ATPase (EC 3.6.3.22), no gene assigned.

Genes: 879296_._3_._peg_._1199, 879296_._3_._peg_._422, 879296_._3_._peg_._241, 879296_._3_._peg_._523, 879296_._3_._peg_._521, 879296_._3_._peg_._524, 879296_._3_._peg_._520, 879296_._3_._peg_._928, 879296_._3_._peg_._1114, 879296_._3_._peg_._1246, 879296_._3_._peg_._235, 879296_._3_._peg_._212, 879296_._3_._peg_._90, 879296_._3_._peg_._93, 879296_._3_._peg_._94, 879296_._3_._peg_._91, 879296_._3_._peg_._92, 879296_._3_._peg_._425, 879296_._3_._peg_._611, 879296_._3_._peg_._1159, 879296_._3_._peg_._1160, 879296_._3_._peg_._1161, 879296_._3_._peg_._1208, 879296_._3_._peg_._1209, 879296_._3_._peg_._252, 879296_._3_._peg_._793, 879296_._3_._peg_._586, 879296_._3_._peg_._300, 879296_._3_._peg_._1224, 879296_._3_._peg_._1228, 879296_._3_._peg_._3, 879296_._3_._peg_._1, 879296_._3_._peg_._2, 879296_._3_._peg_._739, 879296_._3_._peg_._741, 879296_._3_._peg_._753, 879296_._3_._peg_._754, 879296_._3_._peg_._159, 879296_._3_._peg_._538, 879296_._3_._peg_._666, 879296_._3_._peg_._801, 879296_._3_._peg_._802